L-tryptophan degradation V (side chain pathway) in an organism or community that the file does not name
Subsystem of SRR22360819_bin.12 (ParkinsonLab/Chicken_microbiome), a genome-scale metabolic model of an organism or community that the file does not name. It holds 6 reactions and 2 genes.

- H2O + NAD + Acetaldehyde → 2 H+ + NADH + Acetate in the cytosol. Acetaldehyde:NAD+ oxidoreductase (EC 1.2.1.3, 1.1.1.70), encoded by k141_101251_548_1915. KEGG R00710; MetaNetX MNXR95749.
- 2 H+ + NADH + beta-Alanine ⇌ H2O + NAD + 3-Aminopropanal in the cytosol. 3-aminopropanal:NAD+ oxidoreductase (EC 1.2.1.3, 1.1.1.70), encoded by k141_101251_548_1915. KEGG R00904; MetaNetX MNXR95748.
- NAD + Glycerol ⇌ H+ + NADH + D-Glyceraldehyde in the cytosol. Glycerol:NAD+ oxidoreductase (EC 1.1.1.21, 1.1.1.139), encoded by k141_85355_1483_2268. KEGG R01036; MetaNetX MNXR95709.
- H2O + NAD + Protocatechuatealdehyde ⇌ 2 H+ + NADH + Homoprotocatechuate in the cytosol. 3,4-Dihydroxyphenylacetaldehyde:NAD+ oxidoreductase (EC 1.2.1.3, 1.1.1.70), encoded by k141_101251_548_1915. KEGG R03300; MetaNetX MNXR94831.
- H2O + NAD + 3,4-Dihydroxymandelaldehyde ⇌ 2 H+ + NADH + Dihydroxymandelic acid in the cytosol. 3,4-Dihydroxymandelaldehyde:NAD+ oxidoreductase (EC 1.2.1.3, 1.1.1.70), encoded by k141_101251_548_1915. KEGG R04882; MetaNetX MNXR109188.
- H2O + NAD + 3-Methoxy-4-hydroxyphenylglycolaldehyde ⇌ 2 H+ + NADH + Vanillylmandelic acid in the cytosol. 3-Methoxy-4-hydroxyphenylglycolaldehyde:NAD+ oxidoreductase (EC 1.2.1.3, 1.1.1.70), encoded by k141_101251_548_1915. KEGG R04891; MetaNetX MNXR109196.